# Arginine and proline metabolism - Wolbachia endosymbiont of Drosophila mauritiana
KEGG pathway wdm00330
Organism: Wolbachia endosymbiont of Drosophila mauritiana (Prokaryotes > Bacteria > Alphaproteobacteria > Wolbachia)
The steps and any description are KEGG's general ones. This genome's genes are matched to them by orthology.
Class: Metabolism > Amino acid metabolism

Proline degradation, proline => glutamate (module M00970, complete in this genome)
1. L-Proline => (S)-1-Pyrroline-5-carboxylate. L-Proline + Quinone <=> (S)-1-Pyrroline-5-carboxylate + Hydroquinone (R01253, EC 1.5.5.2). Catalysed by RHH-type transcriptional regulator, proline utilization regulon repressor / proline dehydrogenase / delta 1-pyrroline-5-carboxylate dehydrogenase: putA (EJB00_01185).
2. (S)-1-Pyrroline-5-carboxylate <=> L-Glutamate 5-semialdehyde. L-Glutamate 5-semialdehyde <=> (S)-1-Pyrroline-5-carboxylate + H2O (R03314). Non-enzymatic.
3. L-Glutamate 5-semialdehyde => L-Glutamate. L-Glutamate 5-semialdehyde + NADP+ + H2O <=> L-Glutamate + NADPH + H+ (R13148, EC 1.2.1.88). Catalysed by RHH-type transcriptional regulator, proline utilization regulon repressor / proline dehydrogenase / delta 1-pyrroline-5-carboxylate dehydrogenase: putA.

Further reactions
L-Glutamate 5-semialdehyde => L-Glutamate. L-Glutamate 5-semialdehyde + NAD+ + H2O <=> L-Glutamate + NADH + H+ (R00245, EC 1.2.1.88). Catalysed by RHH-type transcriptional regulator, proline utilization regulon repressor / proline dehydrogenase / delta 1-pyrroline-5-carboxylate dehydrogenase: putA.
(S)-1-Pyrroline-5-carboxylate => L-Glutamate. (S)-1-Pyrroline-5-carboxylate + NAD+ + 2 H2O <=> L-Glutamate + NADH + H+ (R00707, EC 1.2.1.88). Catalysed by RHH-type transcriptional regulator, proline utilization regulon repressor / proline dehydrogenase / delta 1-pyrroline-5-carboxylate dehydrogenase: putA.
L-4-Hydroxyglutamate semialdehyde => L-erythro-4-Hydroxyglutamate. L-erythro-4-Hydroxyglutamate + NADH + H+ <=> L-4-Hydroxyglutamate semialdehyde + NAD+ + H2O (R05051, EC 1.2.1.88). Catalysed by RHH-type transcriptional regulator, proline utilization regulon repressor / proline dehydrogenase / delta 1-pyrroline-5-carboxylate dehydrogenase: putA.
L-erythro-4-Hydroxyglutamate => (4R)-4-Hydroxy-2-oxoglutarate. L-erythro-4-Hydroxyglutamate + 2-Oxoglutarate <=> (4R)-4-Hydroxy-2-oxoglutarate + L-Glutamate (R05052, EC 2.6.1.1). Catalysed by aspartate aminotransferase: EJB00_06090.
L-1-Pyrroline-3-hydroxy-5-carboxylate => L-erythro-4-Hydroxyglutamate. L-1-Pyrroline-3-hydroxy-5-carboxylate + NAD+ + 2 H2O <=> L-erythro-4-Hydroxyglutamate + NADH + H+ (R04444, EC 1.2.1.88). Catalysed by RHH-type transcriptional regulator, proline utilization regulon repressor / proline dehydrogenase / delta 1-pyrroline-5-carboxylate dehydrogenase: putA.
L-1-Pyrroline-3-hydroxy-5-carboxylate => L-erythro-4-Hydroxyglutamate. L-1-Pyrroline-3-hydroxy-5-carboxylate + NADP+ + 2 H2O <=> L-erythro-4-Hydroxyglutamate + NADPH + H+ (R04445, EC 1.2.1.88). Catalysed by RHH-type transcriptional regulator, proline utilization regulon repressor / proline dehydrogenase / delta 1-pyrroline-5-carboxylate dehydrogenase: putA.

Modules complete in this genome
Proline degradation, proline => glutamate (M00970)
